One subsystem of Path2Models BMID000000141209, a genome-scale metabolic model of Streptococcus gallolyticus (strain ATCC BAA-2069): 23 reactions and 24 genes.
The model assigns no subsystems; reactions are grouped by the KEGG pathway of their KEGG reaction, so a group may be only a fragment of its pathway. Arrows are two-way because the pipeline did not curate directions.

1. alpha-D-Glucose 6-phosphate ketol-isomerase, EC 5.3.1.9
   beta-D-fructofuranose 6-phosphate(2-) ⇌ alpha-D-glucose 6-phosphate(2-)  (intracellular)
   Genes: SGGBAA2069_c20940

2. alpha-D-Glucose 1-phosphate 1,6-phosphomutase, EC 5.4.2.10, 5.4.2.2, 5.4.2.5, 5.4.2.6, 5.4.2.8
   alpha-D-glucose 6-phosphate(2-) ⇌ alpha-D-glucose 1-phosphate(2-)  (intracellular)
   Genes: SGGBAA2069_c11110

3. UTP:alpha-D-glucose-1-phosphate uridylyltransferase, EC 2.7.7.9
   H(+) + diphosphate(3-) + UDP-D-glucose(2-) ⇌ H(+) + UTP (3-) + alpha-D-glucose 1-phosphate(2-)  (intracellular)
   Genes: SGGBAA2069_c20890

4. ATP:alpha-D-glucose-1-phosphate adenylyltransferase, EC 2.7.7.27
   H(+) + ATP + alpha-D-glucose 1-phosphate(2-) ⇌ diphosphate(3-) + ADP-D-glucose  (intracellular)
   Genes: SGGBAA2069_c07550 or SGGBAA2069_c07560

5. ADP-glucose:1,4-alpha-D-glucan 4-alpha-D-glucosyltransferase, EC 2.4.1.21
   linear maltodextrin + ADP ⇌ ADP-D-glucose + linear maltodextrin  (intracellular)
   Genes: SGGBAA2069_c07570

6. 1,4-alpha-D-Glucan:1,4-alpha-D-glucan 6-alpha-D-(1,4-alpha-D-glucano)-transferase, EC 2.4.1.18
   linear maltodextrin ⇌ starch  (intracellular)
   Genes: SGGBAA2069_c07540

7. 1,4-alpha-D-Glucan glucanohydrolase, EC 3.2.1.1
   starch ⇌ starch + H2O  (intracellular)
   Genes: SGGBAA2069_c10200 or SGGBAA2069_c16600

8. 1,4-alpha-D-Glucan:orthophosphate alpha-D-glucosyltransferase, EC 2.4.1.1
   linear maltodextrin + alpha-D-glucose 1-phosphate(2-) ⇌ starch + phosphate  (intracellular)
   Genes: SGGBAA2069_c07580 or SGGBAA2069_c14180

9. 1,4-alpha-D-Glucan:1,4-alpha-D-glucan 4-alpha-D-glycosyltransferase, EC 2.4.1.25
   maltose ⇌ D-glucopyranose + linear maltodextrin  (intracellular)
   Genes: SGGBAA2069_c14190

10. alpha,alpha-Trehalose-6-phosphate phosphoglucohydrolase, EC 3.2.1.122, 3.2.1.93
   H2O + alpha,alpha-trehalose 6-phosphate(2-) ⇌ D-glucopyranose + beta-D-glucose 6-phosphate(2-)  (intracellular)
   Genes: SGGBAA2069_c21710

11. beta-D-Glucose 1-phosphate 1,6-phosphomutase, EC 5.4.2.6
   beta-D-glucose 1-phosphate(2-) ⇌ beta-D-glucose 6-phosphate(2-)  (intracellular)
   Genes: SGGBAA2069_c16230

12. sucrose:phosphate alpha-D-glucosyltransferase, EC 2.4.1.7
   sucrose + phosphate ⇌ beta-D-fructofuranose + alpha-D-glucose 1-phosphate(2-)  (intracellular)
   Genes: SGGBAA2069_c02130

13. ATP:D-fructose 6-phosphotransferase, EC 2.7.1.1, 2.7.1.4
   H(+) + ADP + beta-D-fructofuranose 6-phosphate(2-) ⇌ beta-D-fructofuranose + ATP  (intracellular)
   Genes: SGGBAA2069_c18450

14. Sucrose 6-phosphate fructohydrolase, EC 3.2.1.26, 3.2.1.-
   H2O + Sucrose 6-phosphate ⇌ beta-D-fructofuranose + alpha-D-glucose 6-phosphate(2-)  (intracellular)
   Genes: SGGBAA2069_c18470

15. ATP:alpha-D-glucose 6-phosphotransferase, EC 2.7.1.1, 2.7.1.2
   H(+) + alpha-D-glucose 6-phosphate(2-) + ADP ⇌ ATP + alpha-D-glucose  (intracellular)
   Genes: SGGBAA2069_c05300

16. sucrose alpha-glucohydrolase, EC 3.2.1.20, 3.2.1.21, 3.2.1.22, 3.2.1.26, 3.2.1.48
   sucrose + H2O ⇌ beta-D-fructofuranose + alpha-D-glucose  (intracellular)
   Genes: SGGBAA2069_c18470

17. maltose glucohydrolase, EC 3.2.1.20
   maltose + H2O ⇌ 2 alpha-D-glucose  (intracellular)
   Genes: SGGBAA2069_c14190

18. alpha-D-Glucose 6-phosphate phosphohydrolase, EC 3.1.3.9
   H2O + alpha-D-glucose 6-phosphate(2-) ⇌ phosphate + alpha-D-glucose  (intracellular)
   Genes: SGGBAA2069_c05300

19. Sucrose:1,4-alpha-D-glucan 4-alpha-D-glucosyltransferase, EC 2.4.1.125, 2.4.1.5
   (1,6-alpha-D-glucosyl)n + sucrose ⇌ (1,6-alpha-D-glucosyl)n + beta-D-fructofuranose  (intracellular)
   Genes: SGGBAA2069_c10400 or SGGBAA2069_c10420

20. protein-Npi-phospho-L-histidine:sugar phosphotransferase, EC 2.7.1.69
   2 H(+) + Sucrose 6-phosphate + Protein histidine ⇌ sucrose + Protein N(pi)-phospho-L-histidine  (intracellular)
   Genes: SGGBAA2069_c18460

21. R02780, EC 2.7.1.69
   2 H(+) + alpha,alpha-trehalose 6-phosphate(2-) + Protein histidine ⇌ alpha,alpha-trehalose + Protein N(pi)-phospho-L-histidine  (intracellular)
   Genes: SGGBAA2069_c01660 or SGGBAA2069_c21720

22. Protein-N(pai)-phosphohistidine:sugar N(pai)-phosphotransferase, EC 2.7.1.69
   2 H(+) + maltose 6'-phosphate(2-) + Protein histidine ⇌ maltose + Protein N(pi)-phospho-L-histidine  (intracellular)
   Genes: SGGBAA2069_c01660

23. UDP-glucose:glycogen 4-alpha-D-glucosyltransferase, EC 2.4.1.12
   UDP + Cellulose ⇌ UDP-D-glucose(2-) + Cellulose  (intracellular)
   Genes: SGGBAA2069_c03560

Genes: SGGBAA2069_c20940, SGGBAA2069_c11110, SGGBAA2069_c05300, SGGBAA2069_c20890, SGGBAA2069_c18450, SGGBAA2069_c18470, SGGBAA2069_c18460, SGGBAA2069_c03560, SGGBAA2069_c07550, SGGBAA2069_c07560, SGGBAA2069_c07540, SGGBAA2069_c21710, SGGBAA2069_c16230, SGGBAA2069_c10200, SGGBAA2069_c16600, SGGBAA2069_c07580, SGGBAA2069_c14180, SGGBAA2069_c14190, SGGBAA2069_c10400, SGGBAA2069_c10420, SGGBAA2069_c07570, SGGBAA2069_c02130, SGGBAA2069_c01660, SGGBAA2069_c21720

Subsystem: Starch and sucrose metabolism